Cardiolipin Biosynthesis CL(16:1(9Z)/18:1(9Z)/18:0/18:2(9Z,12Z)) (SMP0284375)

Organism: Mus musculus
Category: Metabolite Pathway / Metabolic

Summary:
Cardiolipin (CL) is an important component of the inner mitochondrial membrane where it constitutes about 20% of the total lipid composition. It is essential for the optimal function of numerous enzymes that are involved in mitochondrial energy metabolism (Wikipedia). Cardiolipin biosynthesis occurs mainly in the mitochondria, but there also exists an alternative synthesis route for CDP-diacylglycerol that takes place in the endoplasmic reticulum. This second route may supplement this pathway. All membrane-localized enzymes are coloured dark green in the image. First, dihydroxyacetone phosphate (or glycerone phosphate) from glycolysis is used by the cytosolic enzyme glycerol-3-phosphate dehydrogenase [NAD(+)] to synthesize sn-glycerol 3-phosphate. Second, the mitochondrial outer membrane enzyme glycerol-3-phosphate acyltransferase esterifies an acyl-group to the sn-1 position of sn-glycerol 3-phosphate to form 1-acyl-sn-glycerol 3-phosphate (lysophosphatidic acid or LPA). Third, the enzyme 1-acyl-sn-glycerol-3-phosphate acyltransferase converts LPA into phosphatidic acid (PA or 1,2-diacyl-sn-glycerol 3-phosphate) by esterifying an acyl-group to the sn-2 position of the glycerol backbone. PA is then transferred to the inner mitochondrial membrane to continue cardiolipin synthesis. Fourth, magnesium-dependent phosphatidate cytidylyltransferase catalyzes the conversion of PA into CDP-diacylglycerol. Fifth, CDP-diacylglycerol--glycerol-3-phosphate 3-phosphatidyltransferase synthesizes phosphatidylglycerophosphate (PGP). Sixth, phosphatidylglycerophosphatase and protein-tyrosine phosphatase dephosphorylates PGP to form phosphatidylglycerol (PG). Last, cardiolipin synthase catalyzes the synthesis of cardiolipin by transferring a phosphatidyl group from a second CDP-diacylglycerol to PG. It requires a divalent metal cation cofactor.

Reactions among these elements:
1. Dihydroxyacetone phosphate + NADH => Glycerol 3-phosphate + NAD; catalyst: Glycerol-3-phosphate dehydrogenase [NAD(+)], cytoplasmic (Gpd1)
2. LysoPA(16:1(9Z)/0:0) + Oleoyl-CoA => PA(16:1(9Z)/18:1(9Z)) + Coenzyme A; catalyst: 1-Acyl-sn-glycerol-3-phosphate acyltransferase epsilon (Agpat5)
3. Cytidine triphosphate + PA(16:1(9Z)/18:1(9Z)) => Pyrophosphate + CDP-DG(16:1(9Z)/18:1(9Z)); catalyst: Phosphatidate cytidylyltransferase 2 (Cds2)
4. CDP-DG(16:1(9Z)/18:1(9Z)) + Glycerol 3-phosphate => PGP(16:1(9Z)/18:1(9Z)) + Cytidine monophosphate; catalyst: CDP-diacylglycerol--glycerol-3-phosphate 3-phosphatidyltransferase, mitochondrial (Pgs1)

Proteins:
Glycerol-3-phosphate dehydrogenase [NAD(+)], cytoplasmic (Gpd1, P13707); Glycerol-3-phosphate dehydrogenase [NAD(+)], cytoplasmic (Gpd1, Q5DTS5); 1-Acyl-sn-glycerol-3-phosphate acyltransferase epsilon (Agpat5, Q9D1E8); 1-acyl-sn-glycerol-3-phosphate acyltransferase epsilon (Agpat5, Q8CGN6); Phosphatidate cytidylyltransferase 2 (Cds2, Q99L43); Phosphatidate cytidylyltransferase 2 (Cds2, Q6NSU1); CDP-diacylglycerol--glycerol-3-phosphate 3-phosphatidyltransferase, mitochondrial (Pgs1, Q8BHF7); CDP-diacylglycerol--glycerol-3-phosphate 3-phosphatidyltransferase, mitochondrial (Pgs1, Q8R4R7); Phosphatidylglycerophosphatase and protein-tyrosine phosphatase 1 (Ptpmt1, Q66GT5); Phosphatidylglycerophosphatase and protein-tyrosine phosphatase 1 (Ptpmt1, Q9D622); Glycerol-3-phosphate acyltransferase; Cardiolipin synthase

Genes in the diagram:
Gpam, Crls1

Metabolites:
CDP-DG(16:1(9Z)/18:1(9Z)); CDP-DG(18:0/18:2(9Z,12Z)); Coenzyme A; Cytidine monophosphate; Cytidine triphosphate; Dihydroxyacetone phosphate; Glycerol 3-phosphate; Hydrogen Ion; LysoPA(16:1(9Z)/0:0); NAD; NADH; Oleoyl-CoA; PA(16:1(9Z)/18:1(9Z)); PG(16:0/16:0); PGP(16:1(9Z)/18:1(9Z)); Phosphate; Pyrophosphate; Water

References:
PMID 3027100, PMID 3755721, PMID 3015943, PMID 1721057, PMID 16682971, PMID 16141072